pairedModel_3B05_Kbase.sbml_C1R06_Kbase (ashi198/FBA_analysis): Reactions with no subsystem (part 4 of 15)
Organism: an organism or community that the file does not name
2112 reactions.

436. Lysophospholipase L1 2 acylglycerophosphoethanolamine n C18 0 periplasm (3B05_Kbase.sbml_R_rxn08808_c0)
   H plus + H2O + L 2 Lysophosphatidylethanolamine → Glycerophosphoethanolamine + ocdca  (cytosol_0)
   Note: PROTEIN_ASSOCIATION:3B05.fsa_assembly.RAST.CDS.633

437. sn Glycero 3 phosphoethanolamine glycerophosphohydrolase (3B05_Kbase.sbml_R_rxn01073_c0)
   H2O + Glycerophosphoethanolamine → H plus + Glycerol 3 phosphate + Aminoethanol  (cytosol_0)
   Note: PROTEIN_ASSOCIATION:(3B05.fsa_assembly.RAST.CDS.501 or 3B05.fsa_assembly.RAST.CDS.2855)

438. Hexadecanoyl acyl carrier protein malonyl CoA C acyltransferasedecarboxylating oxoacyl and enoyl reducing (3B05_Kbase.sbml_R_rxn05328_c0)
   H plus + NADH + 2E Hexadecenoyl acp → NAD + hexadecanoyl acp  (cytosol_0)
   Note: PROTEIN_ASSOCIATION:(3B05.fsa_assembly.RAST.CDS.1110 or 3B05.fsa_assembly.RAST.CDS.2155)

439. 3 Oxooctodecanoyl ACP malonyl acyl carrier protein C acyltransferase decarboxylating (3B05_Kbase.sbml_R_rxn05460_c0)
   Malonyl acyl carrierprotein + hexadecanoyl acp → CO2 + ACP + 3 Oxooctodecanoyl ACP  (cytosol_0)
   Note: PROTEIN_ASSOCIATION:(3B05.fsa_assembly.RAST.CDS.1949 or (3B05.fsa_assembly.RAST.CDS.486 or 3B05.fsa_assembly.RAST.CDS.2277))

440. Tetradecanoyl acyl carrier protein malonyl CoA C acyltransferasedecarboxylating oxoacyl and enoyl reducing (3B05_Kbase.sbml_R_rxn05323_c0)
   2 H plus + NADH + 2E Tetradecenoyl acp → NAD + Myristoyl ACP  (cytosol_0)
   Note: PROTEIN_ASSOCIATION:(3B05.fsa_assembly.RAST.CDS.1110 or 3B05.fsa_assembly.RAST.CDS.2155)

441. glycerol 3 phosphate acyltransferase C14 0 (3B05_Kbase.sbml_R_rxn08547_c0)
   Myristoyl ACP + Glycerol 3 phosphate → ACP + 1 tetradecanoyl sn glycerol 3 phosphate  (cytosol_0)
   Note: PROTEIN_ASSOCIATION:3B05.fsa_assembly.RAST.CDS.3172

442. Lysophospholipase L1 2 acylglycerophosphotidate n C14 0 periplasm (3B05_Kbase.sbml_R_rxn08797_c0)
   H2O + 1 tetradecanoyl sn glycerol 3 phosphate ⇌ H plus + Glycerol 3 phosphate + Myristic acid  (cytosol_0)
   Note: PROTEIN_ASSOCIATION:3B05.fsa_assembly.RAST.CDS.633

443. Lysophospholipase L1 2 acylglycerophosphoethanolamine n C14 1 periplasm (3B05_Kbase.sbml_R_rxn08805_c0)
   H2O + 1 Acyl sn glycero 3 phosphoethanolamine tetradec 7 enoyl ⇌ H plus + Glycerophosphoethanolamine + tetradecenoate  (cytosol_0)
   Note: PROTEIN_ASSOCIATION:3B05.fsa_assembly.RAST.CDS.633

444. Pantoate NADP plus 2 oxidoreductase (3B05_Kbase.sbml_R_rxn01790_c0)
   NADP + Pantoate ⇌ H plus + NADPH + 2 Dehydropantoate  (cytosol_0)
   Note: PROTEIN_ASSOCIATION:3B05.fsa_assembly.RAST.CDS.3021

445. 14 methyl trans hexa dec 2 enoyl ACP NAD plus oxidoreductase A specific (3B05_Kbase.sbml_R_rxn05438_c0)
   H plus + NADH + 14 methyl trans hexa dec 2 enoyl ACP → NAD + 14 methyl hexa decanoyl ACP  (cytosol_0)
   Note: PROTEIN_ASSOCIATION:3B05.fsa_assembly.RAST.CDS.1110

446. Nicotinate nucleotide dimethylbenzimidazole phospho D ribosyltransferase (3B05_Kbase.sbml_R_rxn02897_c0)
   Nicotinate ribonucleotide + Dimethylbenzimidazole ⇌ H plus + Niacin + alpha Ribazole 5 phosphate  (cytosol_0)
   Note: PROTEIN_ASSOCIATION:3B05.fsa_assembly.RAST.CDS.2129

447. S Adenosyl L methionine uroporphyrin III C methyltransferase (3B05_Kbase.sbml_R_rxn02056_c0)
   2 H plus + Siroheme ⇌ Sirohydrochlorin + Fe2 plus  (cytosol_0)
   Note: PROTEIN_ASSOCIATION:3B05.fsa_assembly.RAST.CDS.25

448. Fe2 plus NAD plus oxidoreductase (3B05_Kbase.sbml_R_rxn00068_c0)
   H plus + NAD + 2 Fe2 plus → NADH + 2 fe3  (cytosol_0)
   Note: PROTEIN_ASSOCIATION:Unknown

449. D Mannitol NAD plus 2 oxidoreductase (3B05_Kbase.sbml_R_rxn00629_c0)
   NAD + D Mannitol ⇌ H plus + NADH + D Fructose  (cytosol_0)
   Note: PROTEIN_ASSOCIATION:3B05.fsa_assembly.RAST.CDS.49

450. Phosphatidylserine decarboxylase n C14 1 (3B05_Kbase.sbml_R_rxn09199_c0)
   2 H plus + phosphatidylserine ditetradec 7 enoyl → CO2 + phosphatidylethanolamine ditetradec 7 enoyl  (cytosol_0)
   Note: PROTEIN_ASSOCIATION:3B05.fsa_assembly.RAST.CDS.1015

451. dTDP 6 deoxy L mannose NADP plus 4 oxidoreductase (3B05_Kbase.sbml_R_rxn02003_c0)
   NADP + dTDP rhamnose ⇌ H plus + NADPH + dTDP 4 oxo L rhamnose  (cytosol_0)
   Note: PROTEIN_ASSOCIATION:3B05.fsa_assembly.RAST.CDS.1956

452. glycerol 3 phosphate acyltransferase C16 1 (3B05_Kbase.sbml_R_rxn08550_c0)
   2 H plus + Glycerol 3 phosphate + Hexadecenoyl ACP → ACP + 1 hexadec 9 enoyl sn glycerol 3 phosphate  (cytosol_0)
   Note: PROTEIN_ASSOCIATION:3B05.fsa_assembly.RAST.CDS.3172

453. Lysophospholipase L1 2 acylglycerophosphotidate n C16 1 periplasm (3B05_Kbase.sbml_R_rxn08800_c0)
   H2O + 1 hexadec 9 enoyl sn glycerol 3 phosphate ⇌ 2 H plus + hexadecenoate + Glycerol 3 phosphate  (cytosol_0)
   Note: PROTEIN_ASSOCIATION:3B05.fsa_assembly.RAST.CDS.633

454. Lysophospholipase L1 2 acylglycerophosphoglycerol n C14 0 periplasm (3B05_Kbase.sbml_R_rxn08811_c0)
   H2O + 1 Acyl sn glycero 3 phosphoglycerol tetradecanoyl ⇌ H plus + Glycerophosphoglycerol + Myristic acid  (cytosol_0)
   Note: PROTEIN_ASSOCIATION:3B05.fsa_assembly.RAST.CDS.633

455. dihydrofolate NADP plus oxidoreductase (3B05_Kbase.sbml_R_rxn01602_c0)
   NADP + Dihydrofolate ⇌ H plus + NADPH + Folate  (cytosol_0)
   Note: PROTEIN_ASSOCIATION:(3B05.fsa_assembly.RAST.CDS.3298 or 3B05.fsa_assembly.RAST.CDS.1585)

456. 2 3 Dihydroxy 3 methylbutanoate NADP plus oxidoreductase isomerizing (3B05_Kbase.sbml_R_rxn03068_c0)
   NADP + 2 3 Dihydroxy isovalerate ⇌ H plus + NADPH + 2 Oxo 3 hydroxyisovalerate  (cytosol_0)
   Note: PROTEIN_ASSOCIATION:3B05.fsa_assembly.RAST.CDS.3100

457. N2 succinyl L arginine iminohydrolase decarboxylating (3B05_Kbase.sbml_R_rxn02927_c0)
   2 H plus + 2 H2O + N2 Succinyl L arginine → CO2 + N2 Succinyl L ornithine + 2 NH3  (cytosol_0)
   Note: PROTEIN_ASSOCIATION:3B05.fsa_assembly.RAST.CDS.3152

458. 4 methyl trans hex 2 enoyl ACP NAD plus oxidoreductase A specific (3B05_Kbase.sbml_R_rxn05433_c0)
   H plus + NADH + 4 methyl trans hex 2 enoyl ACP → NAD + 4 methyl hexanoyl ACP  (cytosol_0)
   Note: PROTEIN_ASSOCIATION:3B05.fsa_assembly.RAST.CDS.1110

459. methionyl aminopeptidase (3B05_Kbase.sbml_R_rxn12636_c0)
   H plus + H2O + met L ala L ⇌ L Alanine + L Methionine  (cytosol_0)
   Note: PROTEIN_ASSOCIATION:(3B05.fsa_assembly.RAST.CDS.478 or 3B05.fsa_assembly.RAST.CDS.997 or 3B05.fsa_assembly.RAST.CDS.3320)

460. RXN0 6975c (3B05_Kbase.sbml_R_rxn12633_c0)
   H2O + ala L asp L ⇌ L Aspartate + L Alanine  (cytosol_0)
   Note: PROTEIN_ASSOCIATION:(3B05.fsa_assembly.RAST.CDS.478 or 3B05.fsa_assembly.RAST.CDS.997 or 3B05.fsa_assembly.RAST.CDS.3320)

461. alanine racemase (3B05_Kbase.sbml_R_rxn00283_c0)
   L Alanine ⇌ D Alanine  (cytosol_0)
   Note: PROTEIN_ASSOCIATION:3B05.fsa_assembly.RAST.CDS.3288

462. murein D D carboxypeptidase murein5p4p periplasm (3B05_Kbase.sbml_R_rxn08893_c0)
   H2O + two linked disacharide pentapeptide and tetrapeptide murein units uncrosslinked middle of chain ⇌ two linked disacharide tetrapeptide murein units uncrosslinked middle of chain + D Alanine  (cytosol_0)
   Note: PROTEIN_ASSOCIATION:(3B05.fsa_assembly.RAST.CDS.250 or 3B05.fsa_assembly.RAST.CDS.2354 or 3B05.fsa_assembly.RAST.CDS.747)

463. D alanine D alanine ligase ADP forming (3B05_Kbase.sbml_R_rxn00851_c0)
   ATP + 2 D Alanine → H plus + ADP + Phosphate + Ala  (cytosol_0)
   Note: PROTEIN_ASSOCIATION:3B05.fsa_assembly.RAST.CDS.102

464. Cyanate C N lyase (3B05_Kbase.sbml_R_rxn02529_c0)
   H plus + H2CO3 + Cyanate ⇌ CO2 + Carbamate  (cytosol_0)
   Note: PROTEIN_ASSOCIATION:3B05.fsa_assembly.RAST.CDS.1576

465. glycerol 3 phosphate acyltransferase C16 0 (3B05_Kbase.sbml_R_rxn08549_c0)
   2 H plus + Glycerol 3 phosphate + Palmitoyl ACP → ACP + 1 hexadecanoyl sn glycerol 3 phosphate  (cytosol_0)
   Note: PROTEIN_ASSOCIATION:(3B05.fsa_assembly.RAST.CDS.3172 or 3B05.fsa_assembly.RAST.CDS.2278)

466. palmitoyl 1 acylglycerol 3 phosphate O acyltransferase (3B05_Kbase.sbml_R_rxn10211_c0)
   1 hexadecanoyl sn glycerol 3 phosphate + Palmitoyl CoA → CoA + 1 2 dihexadecanoyl sn glycerol 3 phosphate  (cytosol_0)
   Note: PROTEIN_ASSOCIATION:3B05.fsa_assembly.RAST.CDS.1950

467. CDP diacylglycerol synthetase n C16 0 (3B05_Kbase.sbml_R_rxn08309_c0)
   CTP + 1 2 dihexadecanoyl sn glycerol 3 phosphate → PPi + H plus + CDP 1 2 dihexadecanoylglycerol  (cytosol_0)
   Note: PROTEIN_ASSOCIATION:3B05.fsa_assembly.RAST.CDS.472

468. 8 methyl trans non 2 enoyl ACP NAD plus oxidoreductase A specific (3B05_Kbase.sbml_R_rxn05447_c0)
   H plus + NADH + 8 methyl trans non 2 enoyl ACP → NAD + 8 methyl nonanoyl ACP  (cytosol_0)
   Note: PROTEIN_ASSOCIATION:3B05.fsa_assembly.RAST.CDS.1110

469. Phosphatidylserine decarboxylase n C18 1 (3B05_Kbase.sbml_R_rxn09203_c0)
   2 H plus + phosphatidylserine dioctadec 11 enoyl → CO2 + phosphatidylethanolamine dioctadec 11 enoyl  (cytosol_0)
   Note: PROTEIN_ASSOCIATION:3B05.fsa_assembly.RAST.CDS.1015

470. Guanine aminohydrolase (3B05_Kbase.sbml_R_rxn01225_c0)
   H plus + H2O + Guanine → NH3 + XAN  (cytosol_0)
   Note: PROTEIN_ASSOCIATION:(3B05.fsa_assembly.RAST.CDS.238 or 3B05.fsa_assembly.RAST.CDS.2300 or 3B05.fsa_assembly.RAST.CDS.1719)

471. xanthine NAD plus oxidoreductase (3B05_Kbase.sbml_R_rxn01522_c0)
   H2O + NAD + XAN → H plus + NADH + Urate  (cytosol_0)
   Note: PROTEIN_ASSOCIATION:(3B05.fsa_assembly.RAST.CDS.2298 and 3B05.fsa_assembly.RAST.CDS.2297 and 3B05.fsa_assembly.RAST.CDS.2297)

472. Uroporphyrinogen III carboxy lyase (3B05_Kbase.sbml_R_rxn02288_c0)
   4 H plus + UroporphyrinogenIII → 4 CO2 + CoproporphyrinogenIII  (cytosol_0)
   Note: PROTEIN_ASSOCIATION:3B05.fsa_assembly.RAST.CDS.594

473. coproporphyrinogen III S adenosyl L methionine oxidoreductasedecarboxylating (3B05_Kbase.sbml_R_rxn04704_c0)
   2 S Adenosyl L methionine + CoproporphyrinogenIII → 2 CO2 + 2 L Methionine + ProtoporphyrinogenIX + 2 5 Deoxyadenosine  (cytosol_0)
   Note: PROTEIN_ASSOCIATION:3B05.fsa_assembly.RAST.CDS.2341

474. L methionine oxidized thioredoxin S oxidoreductase (3B05_Kbase.sbml_R_rxn06077_c0)
   H2O + trdox + L Methionine ⇌ trdrd + L Methionine S oxide  (cytosol_0)
   Note: PROTEIN_ASSOCIATION:(3B05.fsa_assembly.RAST.CDS.2560 or 3B05.fsa_assembly.RAST.CDS.2772)

475. O acetyl L homoserine acetate lyase L homocysteine forming (3B05_Kbase.sbml_R_rxn06078_c0)
   H2S2O3 + trdrd + O Acetyl L homoserine → H plus + Homocysteine + Acetate + Sulfite + trdox  (cytosol_0)
   Note: PROTEIN_ASSOCIATION:(3B05.fsa_assembly.RAST.CDS.1477 or 3B05.fsa_assembly.RAST.CDS.2235)

476. Succinyl CoA acetyl CoA C acyltransferase (3B05_Kbase.sbml_R_rxn00598_c0)
   5 H plus + Acetyl CoA + Succinyl CoA → CoA + 3 Oxoadipyl CoA  (cytosol_0)
   Note: PROTEIN_ASSOCIATION:3B05.fsa_assembly.RAST.CDS.2693

477. Lysophospholipase L2 2 acylglycerophosphoethanolamine n C16 1 (3B05_Kbase.sbml_R_rxn08842_c0)
   H2O + 2 Acyl sn glycero 3 phosphoethanolamine hexadec 9 enoyl ⇌ H plus + Glycerophosphoethanolamine + hexadecenoate  (cytosol_0)
   Note: PROTEIN_ASSOCIATION:3B05.fsa_assembly.RAST.CDS.633

478. Hexanoyl acyl carrier protein malonyl CoA C acyltransferasedecarboxylating oxoacyl and enoyl reducing (3B05_Kbase.sbml_R_rxn05326_c0)
   H plus + NADH + 2E Hexenoyl acp → NAD + Hexanoyl ACP  (cytosol_0)
   Note: PROTEIN_ASSOCIATION:(3B05.fsa_assembly.RAST.CDS.1110 or 3B05.fsa_assembly.RAST.CDS.2155)

479. 3 aminopropanal NAD plus oxidoreductase (3B05_Kbase.sbml_R_rxn00653_c0)
   2 H plus + NADH + beta Alanine ⇌ H2O + NAD + 3 Aminopropanal  (cytosol_0)
   Note: PROTEIN_ASSOCIATION:(3B05.fsa_assembly.RAST.CDS.1358 or 3B05.fsa_assembly.RAST.CDS.447)

480. L Proline NAD plus 5 oxidoreductase (3B05_Kbase.sbml_R_rxn00929_c0)
   NAD + L Proline ⇌ 2 H plus + NADH + 1 Pyrroline 5 carboxylate  (cytosol_0)
   Note: PROTEIN_ASSOCIATION:3B05.fsa_assembly.RAST.CDS.664

481. Ribitol NAD plus 2 oxidoreductase (3B05_Kbase.sbml_R_rxn01383_c0)
   NAD + Ribitol ⇌ H plus + NADH + D Ribulose  (cytosol_0)
   Note: PROTEIN_ASSOCIATION:3B05.fsa_assembly.RAST.CDS.2013

482. 10 Formyltetrahydrofolate 5 phosphoribosylglycinamide formyltransferase (3B05_Kbase.sbml_R_rxn03004_c0)
   10 Formyltetrahydrofolate + GAR ⇌ H plus + Tetrahydrofolate + N Formyl GAR  (cytosol_0)
   Note: PROTEIN_ASSOCIATION:3B05.fsa_assembly.RAST.CDS.3471

483. isoheptadecanoyl phosphatidylserine decarboxylase (3B05_Kbase.sbml_R_rxn10232_c0)
   2 H plus + Diisoheptadecanoylphosphatidylserine → CO2 + Diisoheptadecanoylphosphatidylethanolamine  (cytosol_0)
   Note: PROTEIN_ASSOCIATION:3B05.fsa_assembly.RAST.CDS.1015

484. 3 Hydroxytetradecanoly acyl carrier protein UDP N acetyl glucosamine 3 O 3 hydroxytetradecanoyltransferase (3B05_Kbase.sbml_R_rxn06729_c0)
   H plus + UDP N acetylglucosamine + HMA → ACP + UDP 3 O beta hydroxymyristoyl N acetylglucosamine  (cytosol_0)
   Note: PROTEIN_ASSOCIATION:(3B05.fsa_assembly.RAST.CDS.466 or 3B05.fsa_assembly.RAST.CDS.2278)

485. Deoxyadenosine aminohydrolase (3B05_Kbase.sbml_R_rxn01858_c0)
   H plus + H2O + Deoxyadenosine → NH3 + Deoxyinosine  (cytosol_0)
   Note: PROTEIN_ASSOCIATION:3B05.fsa_assembly.RAST.CDS.1703

486. R08557 (3B05_Kbase.sbml_R_rxn10770_c0)
   NAD + Choline ⇌ H plus + NADH + Betaine aldehyde  (cytosol_0)
   Note: PROTEIN_ASSOCIATION:(3B05.fsa_assembly.RAST.CDS.1183 or (3B05.fsa_assembly.RAST.CDS.904 or 3B05.fsa_assembly.RAST.CDS.1717 or 3B05.fsa_assembly.RAST.CDS.2157 or 3B05.fsa_assembly.RAST.CDS.932 or 3B05.fsa_assembly.RAST.CDS.2570 or 3B05.fsa_assembly.RAST.CDS.1320))

487. 6 Carboxyhexanoyl CoA L alanine C carboxyhexanoyltransferase decarboxylating (3B05_Kbase.sbml_R_rxn02297_c0)
   H plus + L Alanine + Pimeloyl CoA → CoA + CO2 + 8 Amino 7 oxononanoate  (cytosol_0)
   Note: PROTEIN_ASSOCIATION:3B05.fsa_assembly.RAST.CDS.221

488. S 1 pyrroline 5 carboxylate NADP plus oxidoreductase (3B05_Kbase.sbml_R_rxn00504_c0)
   2 H2O + NADP + 1 Pyrroline 5 carboxylate ⇌ H plus + L Glutamate + NADPH  (cytosol_0)
   Note: PROTEIN_ASSOCIATION:(3B05.fsa_assembly.RAST.CDS.599 or 3B05.fsa_assembly.RAST.CDS.600)

489. 3 Phosphoserine 2 oxoglutarate aminotransferase (3B05_Kbase.sbml_R_rxn02914_c0)
   2 Oxoglutarate + phosphoserine ⇌ L Glutamate + 3 Phosphonooxypyruvate  (cytosol_0)
   Note: PROTEIN_ASSOCIATION:3B05.fsa_assembly.RAST.CDS.178

490. 7 8 dihydropteroate L glutamate ligase ADP forming (3B05_Kbase.sbml_R_rxn01603_c0)
   Dihydropteroate + ATP + L Glutamate → H plus + ADP + Phosphate + Dihydrofolate  (cytosol_0)
   Note: PROTEIN_ASSOCIATION:(3B05.fsa_assembly.RAST.CDS.2239 and 3B05.fsa_assembly.RAST.CDS.2239)

491. enoyl acyl carrier protein reductase NADH n C18 0 (3B05_Kbase.sbml_R_rxn08396_c0)
   H plus + NADH + trans octadec 2 enoyl acyl carrier protein ⇌ NAD + Octadecanoyl ACP  (cytosol_0)
   Note: PROTEIN_ASSOCIATION:3B05.fsa_assembly.RAST.CDS.1110

492. ATP GMP phosphotransferase (3B05_Kbase.sbml_R_rxn00239_c0)
   H plus + ATP + GMP ⇌ ADP + GDP  (cytosol_0)
   Note: PROTEIN_ASSOCIATION:3B05.fsa_assembly.RAST.CDS.1207

493. N acetyl L glutamate 5 semialdehyde NADP plus 5 oxidoreductase phosphrylating (3B05_Kbase.sbml_R_rxn02465_c0)
   H plus + NADPH + n acetylglutamyl phosphate → Phosphate + NADP + 2 Acetamido 5 oxopentanoate  (cytosol_0)
   Note: PROTEIN_ASSOCIATION:3B05.fsa_assembly.RAST.CDS.1467

494. Propane 1 3 diol NAD plus 1 oxidoreductase (3B05_Kbase.sbml_R_rxn01710_c0)
   H plus + NADH + Propanal ⇌ NAD + Optal  (cytosol_0)
   Note: PROTEIN_ASSOCIATION:(3B05.fsa_assembly.RAST.CDS.1320 or 3B05.fsa_assembly.RAST.CDS.2570 or 3B05.fsa_assembly.RAST.CDS.932 or 3B05.fsa_assembly.RAST.CDS.2157 or 3B05.fsa_assembly.RAST.CDS.904 or 3B05.fsa_assembly.RAST.CDS.1717)

495. urea 1 carboxylate amidohydrolase (3B05_Kbase.sbml_R_rxn00002_c0)
   3 H plus + H2O + Allophanate → 2 CO2 + 2 NH3  (cytosol_0)
   Note: PROTEIN_ASSOCIATION:(3B05.fsa_assembly.RAST.CDS.2482 or ((3B05.fsa_assembly.RAST.CDS.204 or 3B05.fsa_assembly.RAST.CDS.3227) and (3B05.fsa_assembly.RAST.CDS.205 or 3B05.fsa_assembly.RAST.CDS.3226)))

496. 1 2 Carboxyphenylamino 1 deoxy D ribulose 5 phosphate carboxy lyasecyclizing (3B05_Kbase.sbml_R_rxn02507_c0)
   H plus + 1 2 carboxyphenylamino 1 deoxyribulose 5 phosphate → H2O + CO2 + Indoleglycerol phosphate  (cytosol_0)
   Note: PROTEIN_ASSOCIATION:3B05.fsa_assembly.RAST.CDS.235

497. 1S 2R 1 C indol 3 ylglycerol 3 phosphate D glyceraldehyde 3 phosphate lyase (3B05_Kbase.sbml_R_rxn01682_c0)
   Indoleglycerol phosphate ⇌ Glyceraldehyde3 phosphate + indol  (cytosol_0)
   Note: PROTEIN_ASSOCIATION:((3B05.fsa_assembly.RAST.CDS.2242 or 3B05.fsa_assembly.RAST.CDS.3455) and (3B05.fsa_assembly.RAST.CDS.3456 or 3B05.fsa_assembly.RAST.CDS.2241))

498. L serine hydro lyase adding indole L tryptophan forming (3B05_Kbase.sbml_R_rxn00474_c0)
   L Serine + indol → H2O + L Tryptophan  (cytosol_0)
   Note: PROTEIN_ASSOCIATION:((3B05.fsa_assembly.RAST.CDS.3455 or 3B05.fsa_assembly.RAST.CDS.2242) and (3B05.fsa_assembly.RAST.CDS.3456 or 3B05.fsa_assembly.RAST.CDS.2241))

499. L serine hydro lyase adding 1 C indol 3 ylglycerol 3 phosphate L tryptophan and glyceraldehyde 3 phosphate forming (3B05_Kbase.sbml_R_rxn01964_c0)
   L Serine + Indoleglycerol phosphate → H2O + Glyceraldehyde3 phosphate + L Tryptophan  (cytosol_0)
   Note: PROTEIN_ASSOCIATION:((3B05.fsa_assembly.RAST.CDS.2241 or 3B05.fsa_assembly.RAST.CDS.3456) and (3B05.fsa_assembly.RAST.CDS.2242 or 3B05.fsa_assembly.RAST.CDS.3455))

500. pyruvate 2 oxobutanoate acetaldehydetransferase decarboxylating (3B05_Kbase.sbml_R_rxn08043_c0)
   H plus + Pyruvate + 2 Oxobutyrate → CO2 + 2 Aceto 2 hydroxybutanoate  (cytosol_0)
   Note: PROTEIN_ASSOCIATION:(3B05.fsa_assembly.RAST.CDS.1916 or 3B05.fsa_assembly.RAST.CDS.1917)

501. 4 amino 2 methyl 5 phosphomethylpyrimidine synthetase (3B05_Kbase.sbml_R_rxn08131_c0)
   H2O + NAD + AIR ⇌ 4 H plus + NADH + 2 Formate + 4 Amino 5 phosphomethyl 2 methylpyrimidine  (cytosol_0)
   Note: PROTEIN_ASSOCIATION:3B05.fsa_assembly.RAST.CDS.3421

502. glycinamide ribonucleotide transformylase (3B05_Kbase.sbml_R_rxn04783_c0)
   ATP + Formate + GAR → H plus + ADP + Phosphate + N Formyl GAR  (cytosol_0)
   Note: PROTEIN_ASSOCIATION:3B05.fsa_assembly.RAST.CDS.1083

503. Lysophospholipase L1 2 acylglycerophosphoglycerol n C18 1 periplasm (3B05_Kbase.sbml_R_rxn08816_c0)
   H2O + 1 Acyl sn glycero 3 phosphoglycerol octadec 11 enoyl ⇌ H plus + octadecenoate + Glycerophosphoglycerol  (cytosol_0)
   Note: PROTEIN_ASSOCIATION:3B05.fsa_assembly.RAST.CDS.633

504. N R 4 Phosphopantothenoyl L cysteine carboxy lyase (3B05_Kbase.sbml_R_rxn02341_c0)
   H plus + R 4 Phosphopantothenoyl L cysteine → CO2 + Phosphopantetheine  (cytosol_0)
   Note: PROTEIN_ASSOCIATION:3B05.fsa_assembly.RAST.CDS.3412

505. ATP pantetheine 4 phosphate adenylyltransferase (3B05_Kbase.sbml_R_rxn02175_c0)
   ATP + Phosphopantetheine → PPi + Dephospho CoA  (cytosol_0)
   Note: PROTEIN_ASSOCIATION:3B05.fsa_assembly.RAST.CDS.1391

506. ATP dephospho CoA 3 phosphotransferase (3B05_Kbase.sbml_R_rxn00100_c0)
   ATP + Dephospho CoA → H plus + ADP + CoA  (cytosol_0)
   Note: PROTEIN_ASSOCIATION:3B05.fsa_assembly.RAST.CDS.93

507. L glutamate semialdehyde NADP plus oxidoreductaseL glutamyl tRNAGlu forming (3B05_Kbase.sbml_R_rxn06591_c0)
   H plus + NADPH + L Glutamyl tRNA Glu ⇌ NADP + tRNA Glu + L Glutamate1 semialdehyde  (cytosol_0)
   Note: PROTEIN_ASSOCIATION:3B05.fsa_assembly.RAST.CDS.846

508. S 4 Amino 5 oxopentanoate 4 5 aminomutase (3B05_Kbase.sbml_R_rxn01629_c0)
   5 Aminolevulinate ⇌ L Glutamate1 semialdehyde  (cytosol_0)
   Note: PROTEIN_ASSOCIATION:3B05.fsa_assembly.RAST.CDS.1464

509. Adenosine aminohydrolase (3B05_Kbase.sbml_R_rxn01137_c0)
   H plus + H2O + Adenosine → NH3 + Inosine  (cytosol_0)
   Note: PROTEIN_ASSOCIATION:3B05.fsa_assembly.RAST.CDS.1703

510. Inosine ribohydrolase (3B05_Kbase.sbml_R_rxn01299_c0)
   H2O + Inosine ⇌ HYXN + D Ribose  (cytosol_0)
   Note: PROTEIN_ASSOCIATION:3B05.fsa_assembly.RAST.CDS.1907

511. Xanthosine ribohydrolase (3B05_Kbase.sbml_R_rxn01545_c0)
   H2O + Xanthosine ⇌ XAN + D Ribose  (cytosol_0)
   Note: PROTEIN_ASSOCIATION:3B05.fsa_assembly.RAST.CDS.1907

512. ATP D ribose 5 phosphotransferase (3B05_Kbase.sbml_R_rxn00772_c0)
   ATP + D Ribose → H plus + ADP + ribose 5 phosphate  (cytosol_0)
   Note: PROTEIN_ASSOCIATION:3B05.fsa_assembly.RAST.CDS.1908

513. CMP 3 deoxy D manno oct 2 ulosonate lipid IVA 3 deoxy D manno oct 2 ulosonate transferase (3B05_Kbase.sbml_R_rxn03182_c0)
   Lipid IVA + CMP KDO ⇌ H plus + CMP + KDO lipid IVA  (cytosol_0)
   Note: PROTEIN_ASSOCIATION:3B05.fsa_assembly.RAST.CDS.678

514. S adenosyl L methionine carboxy lyase 5 deoxy 5 adenosyl3 aminopropylmethylsulfonium forming (3B05_Kbase.sbml_R_rxn00127_c0)
   H plus + S Adenosyl L methionine → CO2 + S Adenosylmethioninamine  (cytosol_0)
   Note: PROTEIN_ASSOCIATION:3B05.fsa_assembly.RAST.CDS.2733

515. ATP dTMP phosphotransferase (3B05_Kbase.sbml_R_rxn01513_c0)
   H plus + ATP + dTMP ⇌ ADP + dTDP  (cytosol_0)
   Note: PROTEIN_ASSOCIATION:3B05.fsa_assembly.RAST.CDS.2274

516. ATP dTDP phosphotransferase (3B05_Kbase.sbml_R_rxn01512_c0)
   ATP + dTDP ⇌ ADP + TTP  (cytosol_0)
   Note: PROTEIN_ASSOCIATION:3B05.fsa_assembly.RAST.CDS.1046

517. NAD kinase dTTP (3B05_Kbase.sbml_R_rxn10060_c0)
   NAD + TTP → H plus + NADP + dTDP  (cytosol_0)
   Note: PROTEIN_ASSOCIATION:3B05.fsa_assembly.RAST.CDS.3325

518. 3R 3 Hydroxybutanoyl acyl carrier protein hydro lyase (3B05_Kbase.sbml_R_rxn05333_c0)
   R 3 Hydroxydecanoyl acyl carrier protein ⇌ H plus + H2O + 2E Decenoyl acp  (cytosol_0)
   Note: PROTEIN_ASSOCIATION:3B05.fsa_assembly.RAST.CDS.1948

519. 2 3 Dihydroxy 3 methylbutanoate NADP plus oxidoreductase isomerizing (3B05_Kbase.sbml_R_rxn02186_c0)
   H plus + NADPH + ALCTT ⇌ NADP + 2 3 Dihydroxy isovalerate  (cytosol_0)
   Note: PROTEIN_ASSOCIATION:3B05.fsa_assembly.RAST.CDS.3100

520. 2 3 Dihydroxy 3 methylbutanoate hydro lyase (3B05_Kbase.sbml_R_rxn00898_c0)
   2 3 Dihydroxy isovalerate → H2O + 3 Methyl 2 oxobutanoate  (cytosol_0)
   Note: PROTEIN_ASSOCIATION:3B05.fsa_assembly.RAST.CDS.702

521. acetyl CoA 3 methyl 2 oxobutanoate C acetyltransferase thioester hydrolysing carboxymethyl forming (3B05_Kbase.sbml_R_rxn00902_c0)
   Acetyl CoA + H2O + 3 Methyl 2 oxobutanoate → H plus + CoA + 2 Isopropylmalate  (cytosol_0)
   Note: PROTEIN_ASSOCIATION:(3B05.fsa_assembly.RAST.CDS.1541 or 3B05.fsa_assembly.RAST.CDS.1532)

522. 2 3 4 5 Tetrahydrodipicolinate NADP plus oxidoreductase (3B05_Kbase.sbml_R_rxn02929_c0)
   NADP + tetrahydrodipicolinate ⇌ H plus + NADPH + Dihydrodipicolinate  (cytosol_0)
   Note: PROTEIN_ASSOCIATION:3B05.fsa_assembly.RAST.CDS.795

523. Lysophospholipase L2 2 acylglycerophosphoglycerol n C16 1 (3B05_Kbase.sbml_R_rxn08849_c0)
   H2O + 2 Acyl sn glycero 3 phosphoglycerol hexadec 9 enoyl ⇌ H plus + hexadecenoate + Glycerophosphoglycerol  (cytosol_0)
   Note: PROTEIN_ASSOCIATION:3B05.fsa_assembly.RAST.CDS.633

524. R03758 (3B05_Kbase.sbml_R_rxn02666_c0)
   H plus + L 2 Amino acetoacetate → CO2 + Aminoacetone  (cytosol_0)
   Note: PROTEIN_ASSOCIATION:3B05.fsa_assembly.RAST.CDS.1758

525. aminoacetone oxygen oxidoreductasedeaminating (3B05_Kbase.sbml_R_rxn01833_c0)
   H2O + O2 + Aminoacetone → NH3 + H2O2 + 2 Oxopropanal  (cytosol_0)
   Note: PROTEIN_ASSOCIATION:3B05.fsa_assembly.RAST.CDS.1367

526. S Lactoylglutathione methylglyoxal lyase isomerizing (3B05_Kbase.sbml_R_rxn01834_c0)
   R S Lactoylglutathione ⇌ GSH + 2 Oxopropanal  (cytosol_0)
   Note: PROTEIN_ASSOCIATION:3B05.fsa_assembly.RAST.CDS.1003

527. glutathione NADP plus oxidoreductase (3B05_Kbase.sbml_R_rxn00086_c0)
   2 GSH + NADP → H plus + NADPH + Oxidized glutathione  (cytosol_0)
   Note: PROTEIN_ASSOCIATION:3B05.fsa_assembly.RAST.CDS.3337

528. 5 methyl trans hex 2 enoyl ACP NAD plus oxidoreductase A specific (3B05_Kbase.sbml_R_rxn05439_c0)
   H plus + NADH + 5 methyl trans hex 2 enoyl ACP → NAD + 5 methyl hexanoyl ACP  (cytosol_0)
   Note: PROTEIN_ASSOCIATION:3B05.fsa_assembly.RAST.CDS.1110

529. 5 6 7 8 tetrahydrofolate NADP plus oxidoreductase (3B05_Kbase.sbml_R_rxn00686_c0)
   NADP + Tetrahydrofolate ⇌ H plus + NADPH + Dihydrofolate  (cytosol_0)
   Note: PROTEIN_ASSOCIATION:(3B05.fsa_assembly.RAST.CDS.3298 or 3B05.fsa_assembly.RAST.CDS.1585)

530. R05622 (3B05_Kbase.sbml_R_rxn03898_c0)
   H plus + NADPH + O2 + Benzoate → NADP + cis 1 2 dihydroxybenzoate  (cytosol_0)
   Note: PROTEIN_ASSOCIATION:(3B05.fsa_assembly.RAST.CDS.2042 or 3B05.fsa_assembly.RAST.CDS.2043)

531. 3 oxo glutaryl acp methyl ester reductase (3B05_Kbase.sbml_R_rxn21857_c0)
   H plus + NADPH + 3 Ketoglutaryl ACP methyl ester ⇌ NADP + 3 Hydroxyglutaryl ACP methyl ester  (cytosol_0)
   Note: PROTEIN_ASSOCIATION:3B05.fsa_assembly.RAST.CDS.2279

532. RXN 11477c (3B05_Kbase.sbml_R_rxn21858_c0)
   3 Hydroxyglutaryl ACP methyl ester → H2O + Enoylglutaryl ACP methyl esters  (cytosol_0)
   Note: PROTEIN_ASSOCIATION:3B05.fsa_assembly.RAST.CDS.467

533. RXN 11478c (3B05_Kbase.sbml_R_rxn21859_c0)
   H plus + NADPH + Enoylglutaryl ACP methyl esters ⇌ NADP + Glutaryl ACP methyl esters  (cytosol_0)
   Note: PROTEIN_ASSOCIATION:(3B05.fsa_assembly.RAST.CDS.1110 or 3B05.fsa_assembly.RAST.CDS.2155)

534. RXN 11479c (3B05_Kbase.sbml_R_rxn21860_c0)
   Malonyl acyl carrierprotein + Glutaryl ACP methyl esters → CO2 + ACP + 3 Ketopimeloyl ACP methyl esters  (cytosol_0)
   Note: PROTEIN_ASSOCIATION:3B05.fsa_assembly.RAST.CDS.1949

535. 3 oxo pimeloyl acp methyl ester reductase (3B05_Kbase.sbml_R_rxn21861_c0)
   H plus + NADPH + 3 Ketopimeloyl ACP methyl esters ⇌ NADP + 3 hydroxypimeloyl ACP methyl esters  (cytosol_0)
   Note: PROTEIN_ASSOCIATION:3B05.fsa_assembly.RAST.CDS.2279

536. RXN 11481c (3B05_Kbase.sbml_R_rxn21862_c0)
   3 hydroxypimeloyl ACP methyl esters → H2O + Enoylpimeloyl ACP methyl esters  (cytosol_0)
   Note: PROTEIN_ASSOCIATION:3B05.fsa_assembly.RAST.CDS.467

537. RXN 11482c (3B05_Kbase.sbml_R_rxn21863_c0)
   H plus + NADPH + Enoylpimeloyl ACP methyl esters ⇌ NADP + Pimelyl acyl carrier protein methyl ester  (cytosol_0)
   Note: PROTEIN_ASSOCIATION:(3B05.fsa_assembly.RAST.CDS.1110 or 3B05.fsa_assembly.RAST.CDS.2155)

538. rxn41896 (3B05_Kbase.sbml_R_rxn41896_c0)
   H2O + Precursor Z + 2 Thiocarboxylated MPT synthases ⇌ 4 H plus + Molybdopterin + 2 Thi S  (cytosol_0)
   Note: PROTEIN_ASSOCIATION:3B05.fsa_assembly.RAST.CDS.2081

539. rxn45425 (3B05_Kbase.sbml_R_rxn45425_c0)
   GTP + S Adenosyl L methionine + Donor H2 ⇌ H plus + L Methionine + 5 Deoxyadenosine + Acceptor + 8S 3 8 cyclo 7 8 dihydroguanosine 5 triphosphate  (cytosol_0)
   Note: PROTEIN_ASSOCIATION:3B05.fsa_assembly.RAST.CDS.3387

540. 5 Methyltetrahydrofolate L homocysteine S methyltransferase (3B05_Kbase.sbml_R_rxn00693_c0)
   Homocysteine + 5 Methyltetrahydrofolate ⇌ Tetrahydrofolate + L Methionine  (cytosol_0)
   Note: PROTEIN_ASSOCIATION:3B05.fsa_assembly.RAST.CDS.2094

541. RXN0 6974c (3B05_Kbase.sbml_R_rxn12635_c0)
   H2O + Gly Met ⇌ Glycine + L Methionine  (cytosol_0)
   Note: PROTEIN_ASSOCIATION:(3B05.fsa_assembly.RAST.CDS.478 or 3B05.fsa_assembly.RAST.CDS.997 or 3B05.fsa_assembly.RAST.CDS.3320)

542. RXN0 6987c (3B05_Kbase.sbml_R_rxn12637_c0)
   H2O + gly asp L ⇌ Glycine + L Aspartate  (cytosol_0)
   Note: PROTEIN_ASSOCIATION:(3B05.fsa_assembly.RAST.CDS.478 or 3B05.fsa_assembly.RAST.CDS.997 or 3B05.fsa_assembly.RAST.CDS.3320)

543. Gly Phe aminopeptidase (3B05_Kbase.sbml_R_rxn12846_c0)
   H2O + Gly Phe ⇌ Glycine + L Phenylalanine  (cytosol_0)
   Note: PROTEIN_ASSOCIATION:(3B05.fsa_assembly.RAST.CDS.478 or 3B05.fsa_assembly.RAST.CDS.997 or 3B05.fsa_assembly.RAST.CDS.3320)

544. glycine oxygen oxidoreductase deaminating (3B05_Kbase.sbml_R_rxn00269_c0)
   Glycine + H2O + O2 → NH3 + H2O2 + Glyoxalate  (cytosol_0)
   Note: PROTEIN_ASSOCIATION:3B05.fsa_assembly.RAST.CDS.1928

545. 4 hydroxy 2 oxoglutarate glyoxylate lyase pyruvate forming (3B05_Kbase.sbml_R_rxn00328_c0)
   4 Hydroxy 2 oxoglutarate ⇌ Pyruvate + Glyoxalate  (cytosol_0)
   Note: PROTEIN_ASSOCIATION:(3B05.fsa_assembly.RAST.CDS.1196 and 3B05.fsa_assembly.RAST.CDS.1196)

546. CTP pyruvate 2 O phosphotransferase (3B05_Kbase.sbml_R_rxn00411_c0)
   Pyruvate + CTP → H plus + CDP + Phosphoenolpyruvate  (cytosol_0)
   Note: PROTEIN_ASSOCIATION:(3B05.fsa_assembly.RAST.CDS.1220 or 3B05.fsa_assembly.RAST.CDS.2405)

547. L aspartate 4 semialdehyde hydro lyase adding pyruvate and cyclizing 2S 4S 4 hydroxy 2 3 4 5 tetrahydrodipicolinate forming (3B05_Kbase.sbml_R_rxn40037_c0)
   Pyruvate + L Aspartate4 semialdehyde ⇌ H plus + H2O + 2S 4S 4 Hydroxy 2 3 4 5 tetrahydrodipicolinate  (cytosol_0)
   Note: PROTEIN_ASSOCIATION:3B05.fsa_assembly.RAST.CDS.3445

548. 2 3 4 5 tetrahydrodipicolinate NADP plus 4 oxidoreductase (3B05_Kbase.sbml_R_rxn39452_c0)
   H2O + NADP + tetrahydrodipicolinate ⇌ H plus + NADPH + 2S 4S 4 Hydroxy 2 3 4 5 tetrahydrodipicolinate  (cytosol_0)
   Note: PROTEIN_ASSOCIATION:3B05.fsa_assembly.RAST.CDS.795

549. adenylyl molybdopterin molybdate molybdate transferase AMP forming (3B05_Kbase.sbml_R_rxn16583_c0)
   H plus + Molybdate + Adenylated molybdopterin → H2O + AMP + Molybdoenzyme molybdenum cofactor  (cytosol_0)
   Note: PROTEIN_ASSOCIATION:(3B05.fsa_assembly.RAST.CDS.3386 or 3B05.fsa_assembly.RAST.CDS.1954)

550. thiazole synthase (3B05_Kbase.sbml_R_rxn27289_c0)
   H plus + 2 H2O + 2 2R 5Z 2 Carboxy 4 methylthiazol 52H ylideneethyl phosphate + Thi S → 1 deoxy D xylulose5 phosphate + Iminoglycine + Thiocarboxyadenylated ThiS Proteins  (cytosol_0)
   Note: PROTEIN_ASSOCIATION:3B05.fsa_assembly.RAST.CDS.1401

551. 2 5 diamino 6 ribitylamino 43H pyrimidinone 5 phosphate deaminase (3B05_Kbase.sbml_R_rxn10506_c0)
   H plus + H2O + 2 5 diamino 6 ribitylamino 43H pyrimidinone 5 phosphate → NH3 + 5 Amino 6 5 phosphoribitylaminouracil  (cytosol_0)
   Note: PROTEIN_ASSOCIATION:3B05.fsa_assembly.RAST.CDS.587

552. thiC gene name (3B05_Kbase.sbml_R_rxn20643_c0)
   S Adenosyl L methionine + AIR ⇌ H plus + Formate + L Methionine + 5 Deoxyadenosine + 4 Amino 5 phosphomethyl 2 methylpyrimidine + CO  (cytosol_0)
   Note: PROTEIN_ASSOCIATION:3B05.fsa_assembly.RAST.CDS.3421

553. RXN 11484c (3B05_Kbase.sbml_R_rxn21864_c0)
   H plus + L Alanine + Pimelyl acyl carrier protein → CO2 + ACP + 8 Amino 7 oxononanoate  (cytosol_0)
   Note: PROTEIN_ASSOCIATION:3B05.fsa_assembly.RAST.CDS.221

554. 2 3 4 5 tetrahydrodipicolinate NAD plus 4 oxidoreductase (3B05_Kbase.sbml_R_rxn39451_c0)
   H2O + NAD + tetrahydrodipicolinate ⇌ H plus + NADH + 2S 4S 4 Hydroxy 2 3 4 5 tetrahydrodipicolinate  (cytosol_0)
   Note: PROTEIN_ASSOCIATION:3B05.fsa_assembly.RAST.CDS.795

555. RXN 6201x (3B05_Kbase.sbml_R_rxn24134_c0)
   H plus + 5 Hydroxy 2 oxo 4 ureido 2 5 dihydro 1H imidazole 5 carboxylate → CO2 + S plus Allantoin  (cytosol_0)
   Note: PROTEIN_ASSOCIATION:3B05.fsa_assembly.RAST.CDS.2304

556. 3 hydroxypropionate NADP plus oxidoreductase (3B05_Kbase.sbml_R_rxn16149_c0)
   NADP + Hydracrylic acid ⇌ H plus + NADPH + 3 Oxopropanoate  (cytosol_0)
   Note: PROTEIN_ASSOCIATION:3B05.fsa_assembly.RAST.CDS.1758

557. 7 aminomethyl 7 carbaguanine NADP plus oxidoreductase (3B05_Kbase.sbml_R_rxn07436_c0)
   2 NADP + Base Q ⇌ 3 H plus + 2 NADPH + 7 Cyano 7 deazaguanine  (cytosol_0)
   Note: PROTEIN_ASSOCIATION:3B05.fsa_assembly.RAST.CDS.2673

558. O Succinyl L homoserine succinate lyase adding cysteine (3B05_Kbase.sbml_R_rxn15395_c0)
   L Cysteine + O Succinyl L homoserine ⇌ H plus + Succinate + L Cystathionine  (cytosol_0)
   Note: PROTEIN_ASSOCIATION:(3B05.fsa_assembly.RAST.CDS.2235 or 3B05.fsa_assembly.RAST.CDS.1477)

559. succinyl CoA acetoacetate CoA transferase (3B05_Kbase.sbml_R_rxn00290_c0)
   Succinyl CoA + Acetoacetate ⇌ Succinate + Acetoacetyl CoA  (cytosol_0)
   Note: PROTEIN_ASSOCIATION:(3B05.fsa_assembly.RAST.CDS.2186 or 3B05.fsa_assembly.RAST.CDS.2185)

560. N Succinyl LL 2 6 diaminoheptanedioate amidohydrolase (3B05_Kbase.sbml_R_rxn01973_c0)
   H2O + N Succinyl L 2 6 diaminopimelate ⇌ Succinate + LL 2 6 Diaminopimelate  (cytosol_0)
   Note: PROTEIN_ASSOCIATION:3B05.fsa_assembly.RAST.CDS.960

561. LL 2 6 Diaminoheptanedioate 2 epimerase (3B05_Kbase.sbml_R_rxn01974_c0)
   LL 2 6 Diaminopimelate ⇌ meso 2 6 Diaminopimelate  (cytosol_0)
   Note: PROTEIN_ASSOCIATION:(3B05.fsa_assembly.RAST.CDS.2711 or 3B05.fsa_assembly.RAST.CDS.674)

562. UDP N acetylmuramoyl L alanyl D glutamate L meso 2 6 diaminoheptanedioate gamma ligase ADP forming (3B05_Kbase.sbml_R_rxn02011_c0)
   ATP + meso 2 6 Diaminopimelate + UDP N acetylmuramoyl L alanyl D glutamate → H plus + ADP + Phosphate + UDP N acetylmuramoyl L alanyl D gamma glutamyl meso 2 6 diaminopimelate  (cytosol_0)
   Note: PROTEIN_ASSOCIATION:3B05.fsa_assembly.RAST.CDS.109

563. ATP R 5 phosphomevalonate phosphotransferase (3B05_Kbase.sbml_R_rxn02322_c0)
   H plus + ATP + 5 phosphomevalonate → ADP + 5 diphosphomevalonate  (cytosol_0)
   Note: PROTEIN_ASSOCIATION:Unknown

564. ATP R 5 diphosphomevalonate carboxy lyase adding ATP isopentenyl diphosphate forming (3B05_Kbase.sbml_R_rxn00829_c0)
   ATP + 5 diphosphomevalonate → ADP + Phosphate + CO2 + Isopentenyldiphosphate  (cytosol_0)
   Note: PROTEIN_ASSOCIATION:3B05.fsa_assembly.RAST.CDS.2957

565. R05612 (3B05_Kbase.sbml_R_rxn03891_c0)
   Isopentenyldiphosphate + all trans Hexaprenyl diphosphate → PPi + H plus + all trans Heptaprenyl diphosphate  (cytosol_0)
   Note: PROTEIN_ASSOCIATION:3B05.fsa_assembly.RAST.CDS.1947

566. RXN0 5118c (3B05_Kbase.sbml_R_rxn08710_c0)
   3 H plus + ADP L glycero D manno heptose + kdo2 lipid a → ADP + heptosyl kdo2 lipidA  (cytosol_0)
   Note: PROTEIN_ASSOCIATION:Unknown

567. RXN0 5061c (3B05_Kbase.sbml_R_rxn08711_c0)
   ADP L glycero D manno heptose + heptosyl kdo2 lipidA → ADP + heptosyl heptosyl kdo2 lipidA  (cytosol_0)
   Note: PROTEIN_ASSOCIATION:Unknown

568. LPS heptose kinase I LPS core synthesis (3B05_Kbase.sbml_R_rxn08708_c0)
   ATP + heptosyl heptosyl kdo2 lipidA → 4 H plus + ADP + phospho heptosyl heptosyl kdo2 lipidA  (cytosol_0)
   Note: PROTEIN_ASSOCIATION:Unknown

569. rhamnosyltransferase I LPS core biosynthesis (3B05_Kbase.sbml_R_rxn09225_c0)
   4 H plus + dTDP rhamnose + kdo phospho heptosyl phospho heptosyl heptosyl kdo2 lipidA → dTDP + inner core oligosaccharide lipid A  (cytosol_0)
   Note: PROTEIN_ASSOCIATION:Unknown

570. menaquinone biosynthesis protein related (3B05_Kbase.sbml_R_rxn04675_c0)
   H plus + Isochorismate + 2 Oxoglutarate → Pyruvate + CO2 + SHCHC  (cytosol_0)
   Note: PROTEIN_ASSOCIATION:Unknown

571. GTP pyruvate 2 O phosphotransferase (3B05_Kbase.sbml_R_rxn00304_c0)
   Pyruvate + GTP → H plus + Phosphoenolpyruvate + GDP  (cytosol_0)
   Note: PROTEIN_ASSOCIATION:(3B05.fsa_assembly.RAST.CDS.2405 or 3B05.fsa_assembly.RAST.CDS.1220)

572. L Alanine 3 oxopropanoate aminotransferase (3B05_Kbase.sbml_R_rxn02925_c0)
   3 Oxo 2 methylpropanoate + L Alanine ⇌ Pyruvate + L 3 Amino isobutyrate  (cytosol_0)
   Note: PROTEIN_ASSOCIATION:3B05.fsa_assembly.RAST.CDS.445

573. 4 hydroxy 2 oxopentanoate pyruvate lyase acetaldehyde forming (3B05_Kbase.sbml_R_rxn00540_c0)
   Pyruvate + Acetaldehyde ⇌ 4 Hydroxy 2 oxovalerate  (cytosol_0)
   Note: PROTEIN_ASSOCIATION:3B05.fsa_assembly.RAST.CDS.335

574. pyruvate NAD plus 2 oxidoreductase CoA acetylating (3B05_Kbase.sbml_R_rxn00154_c0)
   CoA + Pyruvate + NAD → Acetyl CoA + NADH + CO2  (cytosol_0)
   Note: PROTEIN_ASSOCIATION:(3B05.fsa_assembly.RAST.CDS.162 or 3B05.fsa_assembly.RAST.CDS.2457 or 3B05.fsa_assembly.RAST.CDS.163)

575. acetyl CoA oxaloacetate C acetyltransferase thioester hydrolysing (3B05_Kbase.sbml_R_rxn00256_c0)
   Acetyl CoA + H2O + Oxaloacetate → H plus + CoA + Citrate  (cytosol_0)
   Note: PROTEIN_ASSOCIATION:3B05.fsa_assembly.RAST.CDS.3552

576. citrate hydro lyase cis aconitate forming (3B05_Kbase.sbml_R_rxn00974_c0)
   Citrate ⇌ H2O + cis Aconitate  (cytosol_0)
   Note: PROTEIN_ASSOCIATION:(3B05.fsa_assembly.RAST.CDS.2123 or 3B05.fsa_assembly.RAST.CDS.916)

577. isocitrate hydro lyase cis aconitate forming (3B05_Kbase.sbml_R_rxn01388_c0)
   Isocitrate ⇌ H2O + cis Aconitate  (cytosol_0)
   Note: PROTEIN_ASSOCIATION:(3B05.fsa_assembly.RAST.CDS.2123 or 3B05.fsa_assembly.RAST.CDS.916)

578. 3 Oxopropanoate NAD plus oxidoreductase decarboxylating CoA acetylating (3B05_Kbase.sbml_R_rxn00501_c0)
   CoA + NAD + 3 Oxopropanoate ⇌ Acetyl CoA + NADH + CO2  (cytosol_0)
   Note: PROTEIN_ASSOCIATION:3B05.fsa_assembly.RAST.CDS.3072

579. Hexanoyl CoA acetyl CoA C acyltransferase (3B05_Kbase.sbml_R_rxn03248_c0)
   Acetyl CoA + Hexanoyl CoA ⇌ CoA + 3 Oxooctanoyl CoA  (cytosol_0)
   Note: PROTEIN_ASSOCIATION:3B05.fsa_assembly.RAST.CDS.906

580. Acetyl CoA carbon dioxide ligase ADP forming (3B05_Kbase.sbml_R_rxn06673_c0)
   Acetyl CoA + Carboxybiotin carboxyl carrier protein → Holo carboxylase + Malonyl CoA  (cytosol_0)
   Note: PROTEIN_ASSOCIATION:(3B05.fsa_assembly.RAST.CDS.2240 and 3B05.fsa_assembly.RAST.CDS.462)

581. biotin carboxyl carrier protein carbon dioxide ligase ADP forming (3B05_Kbase.sbml_R_rxn06672_c0)
   ATP + H2CO3 + Holo carboxylase → H plus + ADP + Phosphate + Carboxybiotin carboxyl carrier protein  (cytosol_0)
   Note: PROTEIN_ASSOCIATION:(3B05.fsa_assembly.RAST.CDS.1584 and (3B05.fsa_assembly.RAST.CDS.3225 or 3B05.fsa_assembly.RAST.CDS.3201) and 3B05.fsa_assembly.RAST.CDS.3200)

582. acetyl CoA acetoacetyl CoA C acetyltransferase thioester hydrolysing carboxymethyl forming (3B05_Kbase.sbml_R_rxn01454_c0)
   Acetyl CoA + H2O + Acetoacetyl CoA → H plus + CoA + HMG CoA  (cytosol_0)
   Note: PROTEIN_ASSOCIATION:3B05.fsa_assembly.RAST.CDS.2960